Pathway: Biosynthesis of nucleotide sugars - Kozakia baliensis
KEGG pathway kba01250
Organism: Kozakia baliensis (Prokaryotes > Bacteria > Alphaproteobacteria > Kozakia)
Derived from the reference map by orthology, which does not show that the pathway is active here.
Only part of this genome's gene assignments is listed here.
Class: Pathway map

UDP-MurNAc biosynthesis, Fru-6P => UDP-MurNAc (module M00995, complete in this genome):
1) D-Fructose 6-phosphate => D-Glucosamine 6-phosphate. L-Glutamine + D-Fructose 6-phosphate <=> L-Glutamate + D-Glucosamine 6-phosphate (R00768, EC 2.6.1.16). Catalysed by glutamine---fructose-6-phosphate transaminase (isomerizing): A0U89_07455.
2) D-Glucosamine 6-phosphate => alpha-D-Glucosamine 1-phosphate. alpha-D-Glucosamine 1-phosphate <=> D-Glucosamine 6-phosphate (R02060, EC 5.4.2.10). Catalysed by phosphoglucosamine mutase: A0U89_03065.
3) alpha-D-Glucosamine 1-phosphate => N-Acetyl-alpha-D-glucosamine 1-phosphate. Acetyl-CoA + alpha-D-Glucosamine 1-phosphate <=> CoA + N-Acetyl-alpha-D-glucosamine 1-phosphate (R05332, EC 2.3.1.157). Catalysed by bifunctional UDP-N-acetylglucosamine pyrophosphorylase / glucosamine-1-phosphate N-acetyltransferase: glmU (A0U89_07450).
4) N-Acetyl-alpha-D-glucosamine 1-phosphate => UDP-N-acetyl-alpha-D-glucosamine. UTP + N-Acetyl-alpha-D-glucosamine 1-phosphate <=> Diphosphate + UDP-N-acetyl-alpha-D-glucosamine (R00416, EC 2.7.7.23). Catalysed by bifunctional UDP-N-acetylglucosamine pyrophosphorylase / glucosamine-1-phosphate N-acetyltransferase: glmU.
5) UDP-N-acetyl-alpha-D-glucosamine => UDP-N-acetyl-3-(1-carboxyvinyl)-D-glucosamine. Phosphoenolpyruvate + UDP-N-acetyl-alpha-D-glucosamine <=> UDP-N-acetyl-3-(1-carboxyvinyl)-D-glucosamine + Orthophosphate (R00660, EC 2.5.1.7). Catalysed by UDP-N-acetylglucosamine 1-carboxyvinyltransferase: A0U89_12060.
6) UDP-N-acetyl-3-(1-carboxyvinyl)-D-glucosamine => UDP-N-acetylmuramate. UDP-N-acetylmuramate + NAD+ <=> UDP-N-acetyl-3-(1-carboxyvinyl)-D-glucosamine + NADH + H+ (R03191, EC 1.3.1.98). Catalysed by UDP-N-acetylmuramate dehydrogenase: A0U89_08280. Alternatively: UDP-N-acetylmuramate + NADP+ <=> UDP-N-acetyl-3-(1-carboxyvinyl)-D-glucosamine + NADPH + H+ (R03192, EC 1.3.1.98). Catalysed by UDP-N-acetylmuramate dehydrogenase: A0U89_08280.

dTDP-L-Rha biosynthesis, Glc-1P => dTDP-L-Rha (module M00793, complete in this genome):
1) D-Glucose 1-phosphate => dTDP-glucose. dTTP + D-Glucose 1-phosphate <=> Diphosphate + dTDP-glucose (R02328, EC 2.7.7.24). Catalysed by glucose-1-phosphate thymidylyltransferase: A0U89_00010.
2) dTDP-glucose => dTDP-4-oxo-6-deoxy-D-glucose. dTDP-glucose <=> dTDP-4-oxo-6-deoxy-D-glucose + H2O (R06513, EC 4.2.1.46). Catalysed by dTDP-glucose 4,6-dehydratase: A0U89_00005.
3) dTDP-4-oxo-6-deoxy-D-glucose <=> dTDP-4-dehydro-beta-L-rhamnose (R06514, EC 5.1.3.13). Catalysed by dTDP-4-dehydrorhamnose 3,5-epimerase: A0U89_00015.
4) dTDP-4-dehydro-beta-L-rhamnose => dTDP-L-rhamnose. dTDP-L-rhamnose + NADP+ <=> dTDP-4-dehydro-beta-L-rhamnose + NADPH + H+ (R02777, EC 1.1.1.133). Catalysed by dTDP-4-dehydrorhamnose reductase: A0U89_00020.

UDP-Glc biosynthesis, Glc => UDP-Glc (module M00549, complete in this genome):
1) alpha-D-Glucose => alpha-D-Glucose 6-phosphate. ATP + alpha-D-Glucose <=> ADP + alpha-D-Glucose 6-phosphate (R01786, EC 2.7.1.2). Catalysed by glucokinase: A0U89_07340.
2) alpha-D-Glucose 6-phosphate => D-Glucose 1-phosphate. D-Glucose 1-phosphate <=> alpha-D-Glucose 6-phosphate (R00959, EC 5.4.2.2). Catalysed by phosphoglucomutase: A0U89_11495.
3) D-Glucose 1-phosphate => UDP-glucose. UTP + D-Glucose 1-phosphate <=> Diphosphate + UDP-glucose (R00289, EC 2.7.7.9). Catalysed by UTP--glucose-1-phosphate uridylyltransferase: A0U89_07680.

GDP-Man biosynthesis, Fru-6P => GDP-Man (module M01000, complete in this genome):
1) D-Fructose 6-phosphate <=> D-Mannose 6-phosphate. D-Mannose 6-phosphate <=> D-Fructose 6-phosphate (R00772, EC 5.3.1.8). Catalysed by mannose-1-phosphate guanylyltransferase / mannose-6-phosphate isomerase: cpsB (A0U89_04185).
2) D-Mannose 6-phosphate <=> D-Mannose 1-phosphate (R01818, EC 5.4.2.8). Catalysed by phosphomannomutase: A0U89_07675, A0U89_08715.
3) D-Mannose 1-phosphate => GDP-mannose. GTP + D-Mannose 1-phosphate <=> Diphosphate + GDP-mannose (R00885, EC 2.7.7.13). Catalysed by mannose-1-phosphate guanylyltransferase / mannose-6-phosphate isomerase: cpsB.

GDP-D-Rha biosynthesis, GDP-Man => GDP-D-Rha (module M01018, complete in this genome):
1) GDP-mannose => GDP-4-dehydro-6-deoxy-D-mannose. GDP-mannose <=> GDP-4-dehydro-6-deoxy-D-mannose + H2O (R00888, EC 4.2.1.47). Catalysed by GDPmannose 4,6-dehydratase: A0U89_02315.
2) GDP-4-dehydro-6-deoxy-D-mannose => GDP-6-deoxy-D-mannose. GDP-6-deoxy-D-mannose + NAD+ <=> GDP-4-dehydro-6-deoxy-D-mannose + NADH + H+ (R03397, EC 1.1.1.281). Catalysed by GDP-4-dehydro-6-deoxy-D-mannose reductase: A0U89_02310. Alternatively: GDP-6-deoxy-D-mannose + NADP+ <=> GDP-4-dehydro-6-deoxy-D-mannose + NADPH + H+ (R03399, EC 1.1.1.281). Catalysed by GDP-4-dehydro-6-deoxy-D-mannose reductase: A0U89_02310.

UDP-GlcA/GalA biosynthesis, UDP-Glc => UDP-GlcA => UDP-GalA (module M00999, complete in this genome):
1) UDP-glucose => UDP-glucuronate. UDP-glucose + H2O + 2 NAD+ <=> UDP-glucuronate + 2 NADH + 2 H+ (R00286, EC 1.1.1.22). Catalysed by UDPglucose 6-dehydrogenase: A0U89_05115.
2) UDP-glucuronate <=> UDP-D-galacturonate (R01385, EC 5.1.3.6). Catalysed by UDP-glucuronate 4-epimerase: A0U89_12300.

CMP-KDO biosynthesis, ribulose-5P => CMP-KDO (module M00063, partly present):
1) D-Ribulose 5-phosphate => D-Arabinose 5-phosphate. D-Arabinose 5-phosphate <=> D-Ribulose 5-phosphate (R01530, EC 5.3.1.13). Catalysed by arabinose-5-phosphate isomerase: A0U89_03495.
2) D-Arabinose 5-phosphate => 3-Deoxy-D-manno-octulosonate 8-phosphate. 3-Deoxy-D-manno-octulosonate 8-phosphate + Orthophosphate <=> Phosphoenolpyruvate + D-Arabinose 5-phosphate + H2O (R03254, EC 2.5.1.55). Catalysed by 2-dehydro-3-deoxyphosphooctonate aldolase (KDO 8-P synthase): A0U89_06615.
3) 3-Deoxy-D-manno-octulosonate 8-phosphate => 3-Deoxy-D-manno-octulosonate. Reaction R03350.
4) 3-Deoxy-D-manno-octulosonate => CMP-3-deoxy-D-manno-octulosonate. CTP + 3-Deoxy-D-manno-octulosonate <=> Diphosphate + CMP-3-deoxy-D-manno-octulosonate (R03351, EC 2.7.7.38). Catalysed by 3-deoxy-manno-octulosonate cytidylyltransferase (CMP-KDO synthetase): A0U89_07780.

ADP-LDmanHep biosynthesis, sedoheptulose-7P => ADP-LDmanHep (module M00064, partly present):
1) Sedoheptulose 7-phosphate => D-glycero-beta-D-manno-Heptose 7-phosphate. Reaction R05645.
2) D-glycero-beta-D-manno-Heptose 7-phosphate => D-glycero-beta-D-manno-Heptose 1,7-bisphosphate. ATP + D-glycero-beta-D-manno-Heptose 7-phosphate <=> ADP + D-glycero-beta-D-manno-Heptose 1,7-bisphosphate (R05646, EC 2.7.1.167). Catalysed by D-beta-D-heptose 7-phosphate kinase / D-beta-D-heptose 1-phosphate adenosyltransferase: A0U89_10375.
3) D-glycero-beta-D-manno-Heptose 1,7-bisphosphate => D-glycero-beta-D-manno-Heptose 1-phosphate. Reaction R05647.
4) D-glycero-beta-D-manno-Heptose 1-phosphate => ADP-D-glycero-beta-D-manno-heptose. ATP + D-glycero-beta-D-manno-Heptose 1-phosphate <=> Diphosphate + ADP-D-glycero-beta-D-manno-heptose (R05644, EC 2.7.7.70). Catalysed by D-beta-D-heptose 7-phosphate kinase / D-beta-D-heptose 1-phosphate adenosyltransferase: A0U89_10375.
5) ADP-D-glycero-beta-D-manno-heptose <=> ADP-L-glycero-beta-D-manno-heptose (R05176, EC 5.1.3.20). Catalysed by ADP-L-glycero-D-manno-heptose 6-epimerase: A0U89_12390.

Further reactions:
- UDP-2-acetamido-2-deoxy-alpha-D-ribo-hex-3-uluronate => UDP-2-acetamido-3-amino-2,3-dideoxy-alpha-D-glucuronate. UDP-2-acetamido-2-deoxy-alpha-D-ribo-hex-3-uluronate + L-Glutamate <=> UDP-2-acetamido-3-amino-2,3-dideoxy-alpha-D-glucuronate + 2-Oxoglutarate (R10141, EC 2.6.1.98). Catalysed by UDP-2-acetamido-2-deoxy-ribo-hexuluronate aminotransferase: A0U89_03905.
- 1,6-Anhydro-N-acetyl-beta-muramate => N-Acetylmuramic acid 6-phosphate. ATP + 1,6-Anhydro-N-acetyl-beta-muramate + H2O <=> ADP + N-Acetylmuramic acid 6-phosphate (R12755, EC 2.7.1.170). Catalysed by anhydro-N-acetylmuramic acid kinase: A0U89_06410.
- N-Acetyl-D-glucosamine => N-Acetyl-D-glucosamine 6-phosphate. ATP + N-Acetyl-D-glucosamine <=> ADP + N-Acetyl-D-glucosamine 6-phosphate (R01201, EC 2.7.1.59). Catalysed by N-acetylglucosamine kinase: A0U89_15625.
- UDP-glucose <=> UDP-alpha-D-galactose (R00291, EC 5.1.3.2). Catalysed by UDP-glucose 4-epimerase: A0U89_06215.
- alpha-D-Glucose 6-phosphate <=> D-Fructose 6-phosphate (R13199, EC 5.3.1.9). Catalysed by transaldolase / glucose-6-phosphate isomerase: A0U89_03135.
- D-Fructose => D-Fructose 6-phosphate. ATP + D-Fructose <=> ADP + D-Fructose 6-phosphate (R00760, EC 2.7.1.4). Catalysed by fructokinase: A0U89_04630.

Modules complete in this genome:
- UDP-Glc biosynthesis, Glc => UDP-Glc (M00549)
- dTDP-L-Rha biosynthesis, Glc-1P => dTDP-L-Rha (M00793)
- UDP-GlcNAc biosynthesis, prokaryotes, Fru-6P => UDP-GlcNAc (M00909)
- UDP-MurNAc biosynthesis, Fru-6P => UDP-MurNAc (M00995)
- UDP-GlcA/GalA biosynthesis, UDP-Glc => UDP-GlcA => UDP-GalA (M00999)
- GDP-Man biosynthesis, Fru-6P => GDP-Man (M01000)
- GDP-D-Rha biosynthesis, GDP-Man => GDP-D-Rha (M01018)
